1307428.4 (emmamglass/PATHGENN): Galactose metabolism
Organism: Fusobacterium nucleatum subsp. nucleatum ChDC F316
11 reactions and 8 genes.
The model file names no subsystems; reactions are grouped by the subsystem or pathway that their identifiers have in BiGG, VMH, KEGG or MetaCyc, so a group may be only a fragment of its pathway.
Identifiers like fnt:HMPREF0405_01583 are KEGG genes, often of other species, which seem to stand in for this genome's matching genes.

- UDP-glucose <=> UDP-galactose in the cytosol. 4-epimerase (EC 5.1.3.2), encoded by fnt:HMPREF0405_01583 or fnu:FN0378 or ftu:FTT_1462c.
- D-Galactose 1-phosphate + UDP-glucose <=> UDP-galactose + Glucose-1-phosphate in the cytosol. UDPglucose:alpha-D-galactose-1-phosphate uridylyltransferase (EC 2.7.7.12), encoded by fnu:FN2108.
- N-Acetyl-beta-D-galactosamine + Protein N-pros-phosphohistidine <=> N-Acetyl-D-galactosamine 6-phosphate + Protein histidine in the cytosol. Protein-N(pai)-phosphohistidine:N-Acetyl-D-galactosamine N(pai)-phosphotransferase (EC 2.7.1.69), encoded by cbut:ATN24_03465.
- D-Tagatose 6-phosphate + CTP <=> D-Tagatose 1,6-biphosphate + H+ + CDP in the cytosol. CTP:D-Tagatose 6-phosphate 1-phosphotransferase (EC 2.7.1.11), encoded by fnu:FN0410.
- ITP + D-Tagatose 6-phosphate <=> IDP + H+ + D-Tagatose 1,6-biphosphate in the cytosol. ITP:D-Tagatose 6-phosphate 1-phosphotransferase (EC 2.7.1.11), encoded by fnu:FN0410.
- UTP + D-Tagatose 6-phosphate <=> UDP + H+ + D-Tagatose 1,6-biphosphate in the cytosol. UTP:D-Tagatose 6-phosphate 1-phosphotransferase (EC 2.7.1.11), encoded by fnu:FN0410.
- ATP + D-Tagatose 6-phosphate <=> ADP + H+ + D-Tagatose 1,6-biphosphate in the cytosol. ATP:D-tagatose-6-phosphate 1-phosphotransferase (EC 2.7.1.11, 2.7.1.144, 2.7.1.56), encoded by fnu:FN0410.
- Stachyose + H2O <=> Manninotriose + D-Fructose in the cytosol. Stachyose Fructohydrolase (EC 3.2.1.26), encoded by fhw:RN87_09490.
- H2O + Sucrose <=> D-Fructose + ALPHA-D-GLUCOSE in the cytosol. Sucrose Alpha-Glucohydrolase (EC 3.2.1.10, 3.2.1.20, 3.2.1.26), encoded by fhw:RN87_09490.
- Melitose + H2O <=> Melibiose + D-Fructose in the cytosol. Raffinose Fructohydrolase (EC 3.2.1.26), encoded by fhw:RN87_09490.
- Galactose + ATP <=> ADP + H+ + D-Galactose 1-phosphate in the cytosol. ATP:D-galactose 1-phosphotransferase (EC 2.7.1.6), encoded by fnu:FN2107.